Cardiolipin Biosynthesis CL(22:5(4Z,7Z,10Z,13Z,16Z)/16:0/16:0/20:3(11Z,14Z,17Z)) (SMP0233848)

Organism: Homo sapiens
Category: Metabolite Pathway / Metabolic

Description
Cardiolipin (CL) is an important component of the inner mitochondrial membrane where it constitutes about 20% of the total lipid composition. It is essential for the optimal function of numerous enzymes that are involved in mitochondrial energy metabolism (Wikipedia). Cardiolipin biosynthesis occurs mainly in the mitochondria, but there also exists an alternative synthesis route for CDP-diacylglycerol that takes place in the endoplasmic reticulum. This second route may supplement this pathway. All membrane-localized enzymes are coloured dark green in the image. First, dihydroxyacetone phosphate (or glycerone phosphate) from glycolysis is used by the cytosolic enzyme glycerol-3-phosphate dehydrogenase [NAD(+)] to synthesize sn-glycerol 3-phosphate. Second, the mitochondrial outer membrane enzyme glycerol-3-phosphate acyltransferase esterifies an acyl-group to the sn-1 position of sn-glycerol 3-phosphate to form 1-acyl-sn-glycerol 3-phosphate (lysophosphatidic acid or LPA). Third, the enzyme 1-acyl-sn-glycerol-3-phosphate acyltransferase converts LPA into phosphatidic acid (PA or 1,2-diacyl-sn-glycerol 3-phosphate) by esterifying an acyl-group to the sn-2 position of the glycerol backbone. PA is then transferred to the inner mitochondrial membrane to continue cardiolipin synthesis. Fourth, magnesium-dependent phosphatidate cytidylyltransferase catalyzes the conversion of PA into CDP-diacylglycerol. Fifth, CDP-diacylglycerol--glycerol-3-phosphate 3-phosphatidyltransferase synthesizes phosphatidylglycerophosphate (PGP). Sixth, phosphatidylglycerophosphatase and protein-tyrosine phosphatase dephosphorylates PGP to form phosphatidylglycerol (PG). Last, cardiolipin synthase catalyzes the synthesis of cardiolipin by transferring a phosphatidyl group from a second CDP-diacylglycerol to PG. It requires a divalent metal cation cofactor.

Reactions among these elements
1. Cytidine triphosphate + PA(22:5(4Z,7Z,10Z,13Z,16Z)/16:0) => Pyrophosphate + CDP-DG(22:5(4Z,7Z,10Z,13Z,16Z)/16:0); enzyme: Phosphatidate cytidylyltransferase 2 (CDS2)
2. Dihydroxyacetone phosphate + NADH => Glycerol 3-phosphate + NAD; enzyme: Glycerol-3-phosphate dehydrogenase [NAD(+)], cytoplasmic (GPD1)
3. CDP-DG(22:5(4Z,7Z,10Z,13Z,16Z)/16:0) + Glycerol 3-phosphate => PGP(22:5(4Z,7Z,10Z,13Z,16Z)/16:0) + Cytidine monophosphate; enzyme: CDP-diacylglycerol--glycerol-3-phosphate 3-phosphatidyltransferase, mitochondrial (PGS1)
4. Osbondoyl-CoA + Glycerol 3-phosphate => Coenzyme A + LysoPA(22:5(4Z,7Z,10Z,13Z,16Z)/0:0); enzyme: Glycerol-3-phosphate acyltransferase (GPAM)

Proteins
Glycerol-3-phosphate dehydrogenase [NAD(+)], cytoplasmic (GPD1, P21695); 1-Acyl-sn-glycerol-3-phosphate acyltransferase epsilon (AGPAT5, Q9NUQ2); Phosphatidate cytidylyltransferase 2 (CDS2, O95674); CDP-diacylglycerol--glycerol-3-phosphate 3-phosphatidyltransferase, mitochondrial (PGS1, Q32NB8); Phosphatidylglycerophosphatase and protein-tyrosine phosphatase 1 (PTPMT1, Q8WUK0); Cardiolipin synthase (CRLS1, Q9UJA2); Glycerol-3-phosphate acyltransferase

Genes in the diagram
GPAM

Metabolites
CDP-DG(22:5(4Z,7Z,10Z,13Z,16Z)/16:0); Coenzyme A; Cytidine monophosphate; Cytidine triphosphate; Dihydroxyacetone phosphate; Glycerol 3-phosphate; Hydrogen Ion; LysoPA(22:5(4Z,7Z,10Z,13Z,16Z)/0:0); NAD; NADH; Osbondoyl-CoA; PA(22:5(4Z,7Z,10Z,13Z,16Z)/16:0); PG(16:0/16:0); PGP(22:5(4Z,7Z,10Z,13Z,16Z)/16:0); Phosphate; Pyrophosphate; Water

References
PMID 16678169, PMID 21173190, PMID 22409430, PMID 16460752, PMID 24549054, PMID 7772607, PMID 14702039, PMID 17974005